One subsystem of Path2Models BMID000000142743, a genome-scale metabolic model of Clostridium botulinum (strain 230613 / Type F): 1 reaction and 3 genes.
The model assigns no subsystems; reactions are grouped by the KEGG pathway of their KEGG reaction, so a group may be only a fragment of its pathway. Arrows are two-way because the pipeline did not curate directions.

reaction | equation | compartment | EC | gene rule | PMID
Acetyl-CoA:carbon-dioxide ligase (ADP-forming) | H(+) + malonyl-CoA(5-) + ADP + phosphate <-> acetyl-CoA(4-) + ATP + bicarbonate | intracellular | 6.4.1.2 | CBF_3785 or CBF_3786 or CBF_3790 | -

Genes: CBF_3785, CBF_3786, CBF_3790

Subsystem: Aflatoxin biosynthesis